ecModel (SysBioChalmers/EnzymeConstrained_humanModels): Reactions with no subsystem (part 2 of 4)
Organism: Homo sapiens
1888 reactions and 1888 genes.

478. prot_P19801_exchange
   → prot_P19801  (extracellular)
   Genes: AOC1

479. prot_P19961_exchange
   → prot_P19961  (extracellular)
   Genes: AMY2B

480. prot_P19971_exchange
   → prot_P19971  (extracellular)
   Genes: TYMP

481. prot_P20020_exchange
   → prot_P20020  (extracellular)
   Genes: ATP2B1

482. prot_P20594_exchange
   → prot_P20594  (extracellular)
   Genes: NPR2

483. prot_P20674_exchange
   → prot_P20674  (extracellular)
   Genes: COX5A

484. prot_P20711_exchange
   → prot_P20711  (extracellular)
   Genes: DDC

485. prot_P20807_exchange
   → prot_P20807  (extracellular)
   Genes: CAPN3

486. prot_P20839_exchange
   → prot_P20839  (extracellular)
   Genes: IMPDH1

487. prot_P20933_exchange
   → prot_P20933  (extracellular)
   Genes: AGA

488. prot_P21127_exchange
   → prot_P21127  (extracellular)
   Genes: CDK11B

489. prot_P21281_exchange
   → prot_P21281  (extracellular)
   Genes: ATP6V1B2

490. prot_P21283_exchange
   → prot_P21283  (extracellular)
   Genes: ATP6V1C1

491. prot_P21399_exchange
   → prot_P21399  (extracellular)
   Genes: ACO1

492. prot_P21549_exchange
   → prot_P21549  (extracellular)
   Genes: AGXT

493. prot_P21673_exchange
   → prot_P21673  (extracellular)
   Genes: SAT1

494. prot_P21675_exchange
   → prot_P21675  (extracellular)
   Genes: TAF1

495. prot_P21695_exchange
   → prot_P21695  (extracellular)
   Genes: GPD1

496. prot_P21802_exchange
   → prot_P21802  (extracellular)
   Genes: FGFR2

497. prot_P21912_exchange
   → prot_P21912  (extracellular)
   Genes: SDHB

498. prot_P21953_exchange
   → prot_P21953  (extracellular)
   Genes: BCKDHB

499. prot_P21964_exchange
   → prot_P21964  (extracellular)
   Genes: COMT

500. prot_P22033_exchange
   → prot_P22033  (extracellular)
   Genes: MMUT

501. prot_P22102_exchange
   → prot_P22102  (extracellular)
   Genes: GART

502. prot_P22234_exchange
   → prot_P22234  (extracellular)
   Genes: PAICS

503. prot_P22304_exchange
   → prot_P22304  (extracellular)
   Genes: IDS

504. prot_P22307_exchange
   → prot_P22307  (extracellular)
   Genes: SCP2

505. prot_P22309_exchange
   → prot_P22309  (extracellular)
   Genes: UGT1A1

506. prot_P22392_exchange
   → prot_P22392  (extracellular)
   Genes: NME2

507. prot_P22455_exchange
   → prot_P22455  (extracellular)
   Genes: FGFR4

508. prot_P22680_exchange
   → prot_P22680  (extracellular)
   Genes: CYP7A1

509. prot_P22694_exchange
   → prot_P22694  (extracellular)
   Genes: PRKACB

510. prot_P22695_exchange
   → prot_P22695  (extracellular)
   Genes: UQCRC2

511. prot_P22830_exchange
   → prot_P22830  (extracellular)
   Genes: FECH

512. prot_P23141_exchange
   → prot_P23141  (extracellular)
   Genes: CES1

513. prot_P23219_exchange
   → prot_P23219  (extracellular)
   Genes: PTGS1

514. prot_P23368_exchange
   → prot_P23368  (extracellular)
   Genes: ME2

515. prot_P23378_exchange
   → prot_P23378  (extracellular)
   Genes: GLDC

516. prot_P23381_exchange
   → prot_P23381  (extracellular)
   Genes: WARS1

517. prot_P23434_exchange
   → prot_P23434  (extracellular)
   Genes: GCSH

518. prot_P23443_exchange
   → prot_P23443  (extracellular)
   Genes: RPS6KB1

519. prot_P23458_exchange
   → prot_P23458  (extracellular)
   Genes: JAK1

520. prot_P23467_exchange
   → prot_P23467  (extracellular)
   Genes: PTPRB

521. prot_P23526_exchange
   → prot_P23526  (extracellular)
   Genes: AHCY

522. prot_P23634_exchange
   → prot_P23634  (extracellular)
   Genes: ATP2B4

523. prot_P23743_exchange
   → prot_P23743  (extracellular)
   Genes: DGKA

524. prot_P23786_exchange
   → prot_P23786  (extracellular)
   Genes: CPT2

525. prot_P23919_exchange
   → prot_P23919  (extracellular)
   Genes: DTYMK

526. prot_P23921_exchange
   → prot_P23921  (extracellular)
   Genes: RRM1

527. prot_P24311_exchange
   → prot_P24311  (extracellular)
   Genes: COX7B

528. prot_P24539_exchange
   → prot_P24539  (extracellular)
   Genes: ATP5PB

529. prot_P24666_exchange
   → prot_P24666  (extracellular)
   Genes: ACP1

530. prot_P24752_exchange
   → prot_P24752  (extracellular)
   Genes: ACAT1

531. prot_P24928_exchange
   → prot_P24928  (extracellular)
   Genes: ENSG00000181222

532. prot_P24941_exchange
   → prot_P24941  (extracellular)
   Genes: CDK2

533. prot_P25325_exchange
   → prot_P25325  (extracellular)
   Genes: MPST

534. prot_P25445_exchange
   → prot_P25445  (extracellular)
   Genes: FAS

535. prot_P25705_exchange
   → prot_P25705  (extracellular)
   Genes: ATP5F1A

536. prot_P25774_exchange
   → prot_P25774  (extracellular)
   Genes: CTSS

537. prot_P26358_exchange
   → prot_P26358  (extracellular)
   Genes: DNMT1

538. prot_P26440_exchange
   → prot_P26440  (extracellular)
   Genes: IVD

539. prot_P26572_exchange
   → prot_P26572  (extracellular)
   Genes: MGAT1

540. prot_P26639_exchange
   → prot_P26639  (extracellular)
   Genes: TARS1

541. prot_P26640_exchange
   → prot_P26640  (extracellular)
   Genes: VARS1

542. prot_P27144_exchange
   → prot_P27144  (extracellular)
   Genes: AK4

543. prot_P27338_exchange
   → prot_P27338  (extracellular)
   Genes: MAOB

544. prot_P27361_exchange
   → prot_P27361  (extracellular)
   Genes: MAPK3

545. prot_P27448_exchange
   → prot_P27448  (extracellular)
   Genes: MARK3

546. prot_P27449_exchange
   → prot_P27449  (extracellular)
   Genes: ATP6V0C

547. prot_P27469_exchange
   → prot_P27469  (extracellular)
   Genes: G0S2

548. prot_P27707_exchange
   → prot_P27707  (extracellular)
   Genes: DCK

549. prot_P27708_exchange
   → prot_P27708  (extracellular)
   Genes: CAD

550. prot_P27815_exchange
   → prot_P27815  (extracellular)
   Genes: PDE4A

551. prot_P27986_exchange
   → prot_P27986  (extracellular)
   Genes: PIK3R1

552. prot_P27987_exchange
   → prot_P27987  (extracellular)
   Genes: ITPKB

553. prot_P28330_exchange
   → prot_P28330  (extracellular)
   Genes: ACADL

554. prot_P28331_exchange
   → prot_P28331  (extracellular)
   Genes: NDUFS1

555. prot_P28340_exchange
   → prot_P28340  (extracellular)
   Genes: POLD1

556. prot_P28482_exchange
   → prot_P28482  (extracellular)
   Genes: MAPK1

557. prot_P28562_exchange
   → prot_P28562  (extracellular)
   Genes: DUSP1

558. prot_P28827_exchange
   → prot_P28827  (extracellular)
   Genes: PTPRM

559. prot_P28838_exchange
   → prot_P28838  (extracellular)
   Genes: LAP3

560. prot_P28907_exchange
   → prot_P28907  (extracellular)
   Genes: CD38

561. prot_P29074_exchange
   → prot_P29074  (extracellular)
   Genes: PTPN4

562. prot_P29218_exchange
   → prot_P29218  (extracellular)
   Genes: IMPA1

563. prot_P29323_exchange
   → prot_P29323  (extracellular)
   Genes: EPHB2

564. prot_P29350_exchange
   → prot_P29350  (extracellular)
   Genes: PTPN6

565. prot_P29401_exchange
   → prot_P29401  (extracellular)
   Genes: TKT

566. prot_P29474_exchange
   → prot_P29474  (extracellular)
   Genes: NOS3

567. prot_P29597_exchange
   → prot_P29597  (extracellular)
   Genes: TYK2

568. prot_P30038_exchange
   → prot_P30038  (extracellular)
   Genes: ALDH4A1

569. prot_P30041_exchange
   → prot_P30041  (extracellular)
   Genes: PRDX6

570. prot_P30043_exchange
   → prot_P30043  (extracellular)
   Genes: BLVRB

571. prot_P30044_exchange
   → prot_P30044  (extracellular)
   Genes: PRDX5

572. prot_P30048_exchange
   → prot_P30048  (extracellular)
   Genes: PRDX3

573. prot_P30049_exchange
   → prot_P30049  (extracellular)
   Genes: ATP5F1D

574. prot_P30084_exchange
   → prot_P30084  (extracellular)
   Genes: ECHS1

575. prot_P30085_exchange
   → prot_P30085  (extracellular)
   Genes: CMPK1

576. prot_P30153_exchange
   → prot_P30153  (extracellular)
   Genes: PPP2R1A

577. prot_P30154_exchange
   → prot_P30154  (extracellular)
   Genes: PPP2R1B

578. prot_P30291_exchange
   → prot_P30291  (extracellular)
   Genes: WEE1

579. prot_P30304_exchange
   → prot_P30304  (extracellular)
   Genes: CDC25A

580. prot_P30305_exchange
   → prot_P30305  (extracellular)
   Genes: CDC25B

581. prot_P30307_exchange
   → prot_P30307  (extracellular)
   Genes: CDC25C

582. prot_P30519_exchange
   → prot_P30519  (extracellular)
   Genes: HMOX2

583. prot_P30520_exchange
   → prot_P30520  (extracellular)
   Genes: ADSS2

584. prot_P30566_exchange
   → prot_P30566  (extracellular)
   Genes: ADSL

585. prot_P30793_exchange
   → prot_P30793  (extracellular)
   Genes: GCH1

586. prot_P30837_exchange
   → prot_P30837  (extracellular)
   Genes: ALDH1B1

587. prot_P30876_exchange
   → prot_P30876  (extracellular)
   Genes: POLR2B

588. prot_P31040_exchange
   → prot_P31040  (extracellular)
   Genes: SDHA

589. prot_P31153_exchange
   → prot_P31153  (extracellular)
   Genes: MAT2A

590. prot_P31213_exchange
   → prot_P31213  (extracellular)
   Genes: SRD5A2

591. prot_P31321_exchange
   → prot_P31321  (extracellular)
   Genes: PRKAR1B

592. prot_P31350_exchange
   → prot_P31350  (extracellular)
   Genes: RRM2

593. prot_P31512_exchange
   → prot_P31512  (extracellular)
   Genes: FMO4

594. prot_P31749_exchange
   → prot_P31749  (extracellular)
   Genes: AKT1

595. prot_P31751_exchange
   → prot_P31751  (extracellular)
   Genes: AKT2

596. prot_P31930_exchange
   → prot_P31930  (extracellular)
   Genes: UQCRC1

597. prot_P31937_exchange
   → prot_P31937  (extracellular)
   Genes: HIBADH

598. prot_P31939_exchange
   → prot_P31939  (extracellular)
   Genes: ATIC

599. prot_P32019_exchange
   → prot_P32019  (extracellular)
   Genes: INPP5B

600. prot_P32119_exchange
   → prot_P32119  (extracellular)
   Genes: PRDX2

601. prot_P32189_exchange
   → prot_P32189  (extracellular)
   Genes: GK

602. prot_P32321_exchange
   → prot_P32321  (extracellular)
   Genes: DCTD

603. prot_P32322_exchange
   → prot_P32322  (extracellular)
   Genes: PYCR1

604. prot_P32929_exchange
   → prot_P32929  (extracellular)
   Genes: CTH

605. prot_P33121_exchange
   → prot_P33121  (extracellular)
   Genes: ACSL1

606. prot_P33316_exchange
   → prot_P33316  (extracellular)
   Genes: DUT

607. prot_P33908_exchange
   → prot_P33908  (extracellular)
   Genes: MAN1A1

608. prot_P33981_exchange
   → prot_P33981  (extracellular)
   Genes: TTK

609. prot_P34059_exchange
   → prot_P34059  (extracellular)
   Genes: GALNS

610. prot_P34896_exchange
   → prot_P34896  (extracellular)
   Genes: SHMT1

611. prot_P34897_exchange
   → prot_P34897  (extracellular)
   Genes: SHMT2

612. prot_P34925_exchange
   → prot_P34925  (extracellular)
   Genes: RYK

613. prot_P34949_exchange
   → prot_P34949  (extracellular)
   Genes: MPI

614. prot_P35236_exchange
   → prot_P35236  (extracellular)
   Genes: PTPN7

615. prot_P35269_exchange
   → prot_P35269  (extracellular)
   Genes: GTF2F1

616. prot_P35270_exchange
   → prot_P35270  (extracellular)
   Genes: SPR

617. prot_P35475_exchange
   → prot_P35475  (extracellular)
   Genes: IDUA

618. prot_P35520_exchange
   → prot_P35520  (extracellular)
   Genes: CBS

619. prot_P35573_exchange
   → prot_P35573  (extracellular)
   Genes: AGL

620. prot_P35610_exchange
   → prot_P35610  (extracellular)
   Genes: SOAT1

621. prot_P35658_exchange
   → prot_P35658  (extracellular)
   Genes: NUP214

622. prot_P35790_exchange
   → prot_P35790  (extracellular)
   Genes: CHKA

623. prot_P35813_exchange
   → prot_P35813  (extracellular)
   Genes: PPM1A

624. prot_P35914_exchange
   → prot_P35914  (extracellular)
   Genes: HMGCL

625. prot_P36507_exchange
   → prot_P36507  (extracellular)
   Genes: MAP2K2

626. prot_P36537_exchange
   → prot_P36537  (extracellular)
   Genes: UGT2B10

627. prot_P36542_exchange
   → prot_P36542  (extracellular)
   Genes: ATP5F1C

628. prot_P36543_exchange
   → prot_P36543  (extracellular)
   Genes: ATP6V1E1

629. prot_P36551_exchange
   → prot_P36551  (extracellular)
   Genes: CPOX

630. prot_P36871_exchange
   → prot_P36871  (extracellular)
   Genes: PGM1

631. prot_P36873_exchange
   → prot_P36873  (extracellular)
   Genes: PPP1CC

632. prot_P36896_exchange
   → prot_P36896  (extracellular)
   Genes: ACVR1B

633. prot_P36897_exchange
   → prot_P36897  (extracellular)
   Genes: TGFBR1

634. prot_P36954_exchange
   → prot_P36954  (extracellular)
   Genes: POLR2I

635. prot_P36956_exchange
   → prot_P36956  (extracellular)
   Genes: SREBF1

636. prot_P36957_exchange
   → prot_P36957  (extracellular)
   Genes: DLST

637. prot_P36969_exchange
   → prot_P36969  (extracellular)
   Genes: GPX4

638. prot_P37173_exchange
   → prot_P37173  (extracellular)
   Genes: TGFBR2

639. prot_P37198_exchange
   → prot_P37198  (extracellular)
   Genes: NUP62

640. prot_P37268_exchange
   → prot_P37268  (extracellular)
   Genes: FDFT1

641. prot_P37287_exchange
   → prot_P37287  (extracellular)
   Genes: PIGA

642. prot_P37837_exchange
   → prot_P37837  (extracellular)
   Genes: TALDO1

643. prot_P38117_exchange
   → prot_P38117  (extracellular)
   Genes: ETFB

644. prot_P38571_exchange
   → prot_P38571  (extracellular)
   Genes: LIPA

645. prot_P38606_exchange
   → prot_P38606  (extracellular)
   Genes: ATP6V1A

646. prot_P39656_exchange
   → prot_P39656  (extracellular)
   Genes: DDOST

647. prot_P40261_exchange
   → prot_P40261  (extracellular)
   Genes: NNMT

648. prot_P40925_exchange
   → prot_P40925  (extracellular)
   Genes: MDH1

649. prot_P40926_exchange
   → prot_P40926  (extracellular)
   Genes: MDH2

650. prot_P40937_exchange
   → prot_P40937  (extracellular)
   Genes: RFC5

651. prot_P40939_exchange
   → prot_P40939  (extracellular)
   Genes: HADHA

652. prot_P41227_exchange
   → prot_P41227  (extracellular)
   Genes: NAA10

653. prot_P41236_exchange
   → prot_P41236  (extracellular)
   Genes: PPP1R2

654. prot_P41240_exchange
   → prot_P41240  (extracellular)
   Genes: CSK

655. prot_P41247_exchange
   → prot_P41247  (extracellular)
   Genes: PNPLA4

656. prot_P41250_exchange
   → prot_P41250  (extracellular)
   Genes: GARS1

657. prot_P41252_exchange
   → prot_P41252  (extracellular)
   Genes: IARS1

658. prot_P41279_exchange
   → prot_P41279  (extracellular)
   Genes: MAP3K8

659. prot_P41743_exchange
   → prot_P41743  (extracellular)
   Genes: PRKCI

660. prot_P42126_exchange
   → prot_P42126  (extracellular)
   Genes: ECI1

661. prot_P42285_exchange
   → prot_P42285  (extracellular)
   Genes: MTREX

662. prot_P42330_exchange
   → prot_P42330  (extracellular)
   Genes: AKR1C3

663. prot_P42336_exchange
   → prot_P42336  (extracellular)
   Genes: PIK3CA

664. prot_P42338_exchange
   → prot_P42338  (extracellular)
   Genes: PIK3CB

665. prot_P42356_exchange
   → prot_P42356  (extracellular)
   Genes: PI4KA

666. prot_P42684_exchange
   → prot_P42684  (extracellular)
   Genes: ABL2

667. prot_P42765_exchange
   → prot_P42765  (extracellular)
   Genes: ACAA2

668. prot_P42898_exchange
   → prot_P42898  (extracellular)
   Genes: MTHFR

669. prot_P43034_exchange
   → prot_P43034  (extracellular)
   Genes: PAFAH1B1

670. prot_P43155_exchange
   → prot_P43155  (extracellular)
   Genes: CRAT

671. prot_P43251_exchange
   → prot_P43251  (extracellular)
   Genes: BTD

672. prot_P43304_exchange
   → prot_P43304  (extracellular)
   Genes: GPD2

673. prot_P43353_exchange
   → prot_P43353  (extracellular)
   Genes: ALDH3B1

674. prot_P43378_exchange
   → prot_P43378  (extracellular)
   Genes: PTPN9

675. prot_P43403_exchange
   → prot_P43403  (extracellular)
   Genes: ZAP70

676. prot_P43405_exchange
   → prot_P43405  (extracellular)
   Genes: SYK

677. prot_P43490_exchange
   → prot_P43490  (extracellular)
   Genes: NAMPT

678. prot_P45954_exchange
   → prot_P45954  (extracellular)
   Genes: ACADSB

679. prot_P45983_exchange
   → prot_P45983  (extracellular)
   Genes: MAPK8

680. prot_P45984_exchange
   → prot_P45984  (extracellular)
   Genes: MAPK9

681. prot_P45985_exchange
   → prot_P45985  (extracellular)
   Genes: MAP2K4

682. prot_P46019_exchange
   → prot_P46019  (extracellular)
   Genes: PHKA2

683. prot_P46020_exchange
   → prot_P46020  (extracellular)
   Genes: PHKA1

684. prot_P46734_exchange
   → prot_P46734  (extracellular)
   Genes: MAP2K3

685. prot_P46926_exchange
   → prot_P46926  (extracellular)
   Genes: GNPDA1

686. prot_P46976_exchange
   → prot_P46976  (extracellular)
   Genes: GYG1

687. prot_P46977_exchange
   → prot_P46977  (extracellular)
   Genes: STT3A

688. prot_P47712_exchange
   → prot_P47712  (extracellular)
   Genes: PLA2G4A

689. prot_P47895_exchange
   → prot_P47895  (extracellular)
   Genes: ALDH1A3

690. prot_P47897_exchange
   → prot_P47897  (extracellular)
   Genes: QARS1

691. prot_P47985_exchange
   → prot_P47985  (extracellular)
   Genes: UQCRFS1

692. prot_P47989_exchange
   → prot_P47989  (extracellular)
   Genes: XDH

693. prot_P48047_exchange
   → prot_P48047  (extracellular)
   Genes: ATP5PO

694. prot_P48060_exchange
   → prot_P48060  (extracellular)
   Genes: GLIPR1

695. prot_P48163_exchange
   → prot_P48163  (extracellular)
   Genes: ME1

696. prot_P48200_exchange
   → prot_P48200  (extracellular)
   Genes: IREB2

697. prot_P48201_exchange
   → prot_P48201  (extracellular)
   Genes: ATP5MC3

698. prot_P48426_exchange
   → prot_P48426  (extracellular)
   Genes: PIP4K2A

699. prot_P48449_exchange
   → prot_P48449  (extracellular)
   Genes: LSS

700. prot_P48454_exchange
   → prot_P48454  (extracellular)
   Genes: PPP3CC

701. prot_P48506_exchange
   → prot_P48506  (extracellular)
   Genes: GCLC

702. prot_P48507_exchange
   → prot_P48507  (extracellular)
   Genes: GCLM

703. prot_P48637_exchange
   → prot_P48637  (extracellular)
   Genes: GSS

704. prot_P48651_exchange
   → prot_P48651  (extracellular)
   Genes: PTDSS1

705. prot_P48728_exchange
   → prot_P48728  (extracellular)
   Genes: AMT

706. prot_P48729_exchange
   → prot_P48729  (extracellular)
   Genes: CSNK1A1

707. prot_P48730_exchange
   → prot_P48730  (extracellular)
   Genes: CSNK1D

708. prot_P48735_exchange
   → prot_P48735  (extracellular)
   Genes: IDH2

709. prot_P48736_exchange
   → prot_P48736  (extracellular)
   Genes: PIK3CG

710. prot_P48775_exchange
   → prot_P48775  (extracellular)
   Genes: TDO2

711. prot_P49005_exchange
   → prot_P49005  (extracellular)
   Genes: POLD2

712. prot_P49137_exchange
   → prot_P49137  (extracellular)
   Genes: MAPKAPK2

713. prot_P49189_exchange
   → prot_P49189  (extracellular)
   Genes: ALDH9A1

714. prot_P49247_exchange
   → prot_P49247  (extracellular)
   Genes: RPIA

715. prot_P49327_exchange
   → prot_P49327  (extracellular)
   Genes: FASN

716. prot_P49336_exchange
   → prot_P49336  (extracellular)
   Genes: CDK8

717. prot_P49354_exchange
   → prot_P49354  (extracellular)
   Genes: FNTA

718. prot_P49356_exchange
   → prot_P49356  (extracellular)
   Genes: FNTB

719. prot_P49366_exchange
   → prot_P49366  (extracellular)
   Genes: DHPS

720. prot_P49411_exchange
   → prot_P49411  (extracellular)
   Genes: TUFM

721. prot_P49441_exchange
   → prot_P49441  (extracellular)
   Genes: INPP1

722. prot_P49585_exchange
   → prot_P49585  (extracellular)
   Genes: PCYT1A

723. prot_P49588_exchange
   → prot_P49588  (extracellular)
   Genes: AARS1

724. prot_P49589_exchange
   → prot_P49589  (extracellular)
   Genes: CARS1

725. prot_P49591_exchange
   → prot_P49591  (extracellular)
   Genes: SARS1

726. prot_P49593_exchange
   → prot_P49593  (extracellular)
   Genes: PPM1F

727. prot_P49619_exchange
   → prot_P49619  (extracellular)
   Genes: DGKG

728. prot_P49641_exchange
   → prot_P49641  (extracellular)
   Genes: MAN2A2

729. prot_P49674_exchange
   → prot_P49674  (extracellular)
   Genes: CSNK1E

730. prot_P49748_exchange
   → prot_P49748  (extracellular)
   Genes: ACADVL

731. prot_P49753_exchange
   → prot_P49753  (extracellular)
   Genes: ACOT2

732. prot_P49759_exchange
   → prot_P49759  (extracellular)
   Genes: CLK1

733. prot_P49760_exchange
   → prot_P49760  (extracellular)
   Genes: CLK2

734. prot_P49761_exchange
   → prot_P49761  (extracellular)
   Genes: CLK3

735. prot_P49790_exchange
   → prot_P49790  (extracellular)
   Genes: NUP153

736. prot_P49792_exchange
   → prot_P49792  (extracellular)
   Genes: RANBP2

737. prot_P49821_exchange
   → prot_P49821  (extracellular)
   Genes: NDUFV1

738. prot_P49842_exchange
   → prot_P49842  (extracellular)
   Genes: WHR1

739. prot_P49902_exchange
   → prot_P49902  (extracellular)
   Genes: NT5C2

740. prot_P49914_exchange
   → prot_P49914  (extracellular)
   Genes: MTHFS

741. prot_P49915_exchange
   → prot_P49915  (extracellular)
   Genes: GMPS

742. prot_P49961_exchange
   → prot_P49961  (extracellular)
   Genes: ENTPD1

743. prot_P50053_exchange
   → prot_P50053  (extracellular)
   Genes: KHK

744. prot_P50135_exchange
   → prot_P50135  (extracellular)
   Genes: HNMT

745. prot_P50213_exchange
   → prot_P50213  (extracellular)
   Genes: IDH3A

746. prot_P50225_exchange
   → prot_P50225  (extracellular)
   Genes: SULT1A1

747. prot_P50336_exchange
   → prot_P50336  (extracellular)
   Genes: PPOX

748. prot_P50416_exchange
   → prot_P50416  (extracellular)
   Genes: CPT1A

749. prot_P50570_exchange
   → prot_P50570  (extracellular)
   Genes: DNM2

750. prot_P50613_exchange
   → prot_P50613  (extracellular)
   Genes: CDK7

751. prot_P50747_exchange
   → prot_P50747  (extracellular)
   Genes: HLCS

752. prot_P50750_exchange
   → prot_P50750  (extracellular)
   Genes: CDK9

753. prot_P50897_exchange
   → prot_P50897  (extracellular)
   Genes: PPT1

754. prot_P51003_exchange
   → prot_P51003  (extracellular)
   Genes: PAPOLA

755. prot_P51161_exchange
   → prot_P51161  (extracellular)
   Genes: FABP6

756. prot_P51178_exchange
   → prot_P51178  (extracellular)
   Genes: PLCD1

757. prot_P51451_exchange
   → prot_P51451  (extracellular)
   Genes: BLK

758. prot_P51452_exchange
   → prot_P51452  (extracellular)
   Genes: DUSP3

759. prot_P51553_exchange
   → prot_P51553  (extracellular)
   Genes: IDH3G

760. prot_P51570_exchange
   → prot_P51570  (extracellular)
   Genes: GALK1

761. prot_P51617_exchange
   → prot_P51617  (extracellular)
   Genes: IRAK1

762. prot_P51648_exchange
   → prot_P51648  (extracellular)
   Genes: ALDH3A2

763. prot_P51649_exchange
   → prot_P51649  (extracellular)
   Genes: ALDH5A1

764. prot_P51659_exchange
   → prot_P51659  (extracellular)
   Genes: HSD17B4

765. prot_P51687_exchange
   → prot_P51687  (extracellular)
   Genes: SUOX

766. prot_P51688_exchange
   → prot_P51688  (extracellular)
   Genes: SGSH

767. prot_P51812_exchange
   → prot_P51812  (extracellular)
   Genes: RPS6KA3

768. prot_P51817_exchange
   → prot_P51817  (extracellular)
   Genes: PRKX

769. prot_P51828_exchange
   → prot_P51828  (extracellular)
   Genes: ADCY7

770. prot_P51854_exchange
   → prot_P51854  (extracellular)
   Genes: TKTL1

771. prot_P51857_exchange
   → prot_P51857  (extracellular)
   Genes: AKR1D1

772. prot_P51955_exchange
   → prot_P51955  (extracellular)
   Genes: NEK2

773. prot_P51956_exchange
   → prot_P51956  (extracellular)
   Genes: NEK3

774. prot_P51957_exchange
   → prot_P51957  (extracellular)
   Genes: NEK4

775. prot_P51970_exchange
   → prot_P51970  (extracellular)
   Genes: NDUFA8

776. prot_P51993_exchange
   → prot_P51993  (extracellular)
   Genes: FUT6

777. prot_P52209_exchange
   → prot_P52209  (extracellular)
   Genes: PGD

778. prot_P52429_exchange
   → prot_P52429  (extracellular)
   Genes: DGKE

779. prot_P52434_exchange
   → prot_P52434  (extracellular)
   Genes: POLR2H

780. prot_P52435_exchange
   → prot_P52435  (extracellular)
   Genes: POLR2J

781. prot_P52788_exchange
   → prot_P52788  (extracellular)
   Genes: SMS

782. prot_P52789_exchange
   → prot_P52789  (extracellular)
   Genes: HK2

783. prot_P52848_exchange
   → prot_P52848  (extracellular)
   Genes: NDST1

784. prot_P52849_exchange
   → prot_P52849  (extracellular)
   Genes: NDST2

785. prot_P52895_exchange
   → prot_P52895  (extracellular)
   Genes: AKR1C2

786. prot_P52948_exchange
   → prot_P52948  (extracellular)
   Genes: NUP98

787. prot_P53004_exchange
   → prot_P53004  (extracellular)
   Genes: BLVRA

788. prot_P53041_exchange
   → prot_P53041  (extracellular)
   Genes: PPP5C

789. prot_P53350_exchange
   → prot_P53350  (extracellular)
   Genes: PLK1

790. prot_P53396_exchange
   → prot_P53396  (extracellular)
   Genes: ACLY

791. prot_P53597_exchange
   → prot_P53597  (extracellular)
   Genes: SUCLG1

792. prot_P53602_exchange
   → prot_P53602  (extracellular)
   Genes: MVD

793. prot_P53634_exchange
   → prot_P53634  (extracellular)
   Genes: CTSC

794. prot_P53667_exchange
   → prot_P53667  (extracellular)
   Genes: LIMK1

795. prot_P53671_exchange
   → prot_P53671  (extracellular)
   Genes: LIMK2

796. prot_P53701_exchange
   → prot_P53701  (extracellular)
   Genes: HCCS

797. prot_P53778_exchange
   → prot_P53778  (extracellular)
   Genes: MAPK12

798. prot_P53803_exchange
   → prot_P53803  (extracellular)
   Genes: POLR2K

799. prot_P53816_exchange
   → prot_P53816  (extracellular)
   Genes: PLAAT3

800. prot_P54098_exchange
   → prot_P54098  (extracellular)
   Genes: POLG

801. prot_P54136_exchange
   → prot_P54136  (extracellular)
   Genes: RARS1

802. prot_P54317_exchange
   → prot_P54317  (extracellular)
   Genes: PNLIPRP2

803. prot_P54577_exchange
   → prot_P54577  (extracellular)
   Genes: YARS1

804. prot_P54709_exchange
   → prot_P54709  (extracellular)
   Genes: ATP1B3

805. prot_P54760_exchange
   → prot_P54760  (extracellular)
   Genes: EPHB4

806. prot_P54802_exchange
   → prot_P54802  (extracellular)
   Genes: NAGLU

807. prot_P54819_exchange
   → prot_P54819  (extracellular)
   Genes: AK2

808. prot_P54886_exchange
   → prot_P54886  (extracellular)
   Genes: ALDH18A1

809. prot_P54922_exchange
   → prot_P54922  (extracellular)
   Genes: ADPRH

810. prot_P55084_exchange
   → prot_P55084  (extracellular)
   Genes: HADHB

811. prot_P55263_exchange
   → prot_P55263  (extracellular)
   Genes: ADK

812. prot_P55786_exchange
   → prot_P55786  (extracellular)
   Genes: NPEPPS

813. prot_P55809_exchange
   → prot_P55809  (extracellular)
   Genes: OXCT1

814. prot_P56134_exchange
   → prot_P56134  (extracellular)
   Genes: ATP5MF

815. prot_P56180_exchange
   → prot_P56180  (extracellular)
   Genes: TPTE

816. prot_P56181_exchange
   → prot_P56181  (extracellular)
   Genes: NDUFV3

817. prot_P56192_exchange
   → prot_P56192  (extracellular)
   Genes: MARS1

818. prot_P56282_exchange
   → prot_P56282  (extracellular)
   Genes: POLE2

819. prot_P56378_exchange
   → prot_P56378  (extracellular)
   Genes: ATP5MJ

820. prot_P56381_exchange
   → prot_P56381  (extracellular)
   Genes: ATP5F1E

821. prot_P56385_exchange
   → prot_P56385  (extracellular)
   Genes: ATP5ME

822. prot_P56556_exchange
   → prot_P56556  (extracellular)
   Genes: NDUFA6

823. prot_P56937_exchange
   → prot_P56937  (extracellular)
   Genes: HSD17B7

824. prot_P57054_exchange
   → prot_P57054  (extracellular)
   Genes: PIGP

825. prot_P57078_exchange
   → prot_P57078  (extracellular)
   Genes: RIPK4

826. prot_P57740_exchange
   → prot_P57740  (extracellular)
   Genes: NUP107

827. prot_P60174_exchange
   → prot_P60174  (extracellular)
   Genes: TPI1

828. prot_P60484_exchange
   → prot_P60484  (extracellular)
   Genes: PTEN

829. prot_P60510_exchange
   → prot_P60510  (extracellular)
   Genes: PPP4C

830. prot_P60891_exchange
   → prot_P60891  (extracellular)
   Genes: PRPS1

831. prot_P61009_exchange
   → prot_P61009  (extracellular)
   Genes: SPCS3

832. prot_P61218_exchange
   → prot_P61218  (extracellular)
   Genes: POLR2F

833. prot_P61421_exchange
   → prot_P61421  (extracellular)
   Genes: ATP6V0D1

834. prot_P61457_exchange
   → prot_P61457  (extracellular)
   Genes: PCBD1

835. prot_P61599_exchange
   → prot_P61599  (extracellular)
   Genes: NAA20

836. prot_P61803_exchange
   → prot_P61803  (extracellular)
   Genes: DAD1

837. prot_P62136_exchange
   → prot_P62136  (extracellular)
   Genes: PPP1CA

838. prot_P62140_exchange
   → prot_P62140  (extracellular)
   Genes: PPP1CB

839. prot_P62487_exchange
   → prot_P62487  (extracellular)
   Genes: POLR2G

840. prot_P62714_exchange
   → prot_P62714  (extracellular)
   Genes: PPP2CB

841. prot_P62875_exchange
   → prot_P62875  (extracellular)
   Genes: POLR2L

842. prot_P63098_exchange
   → prot_P63098  (extracellular)
   Genes: PPP3R1

843. prot_P63151_exchange
   → prot_P63151  (extracellular)
   Genes: PPP2R2A

844. prot_P67775_exchange
   → prot_P67775  (extracellular)
   Genes: PPP2CA

845. prot_P67812_exchange
   → prot_P67812  (extracellular)
   Genes: SEC11A

846. prot_P67870_exchange
   → prot_P67870  (extracellular)
   Genes: CSNK2B

847. prot_P68104_exchange
   → prot_P68104  (extracellular)
   Genes: EEF1A1

848. prot_P68400_exchange
   → prot_P68400  (extracellular)
   Genes: CSNK2A1

849. prot_P68402_exchange
   → prot_P68402  (extracellular)
   Genes: PAFAH1B2

850. prot_P78329_exchange
   → prot_P78329  (extracellular)
   Genes: CYP4F2

851. prot_P78330_exchange
   → prot_P78330  (extracellular)
   Genes: PSPH

852. prot_P78356_exchange
   → prot_P78356  (extracellular)
   Genes: PIP4K2B

853. prot_P78362_exchange
   → prot_P78362  (extracellular)
   Genes: SRPK2

854. prot_P78368_exchange
   → prot_P78368  (extracellular)
   Genes: CSNK1G2

855. prot_P78417_exchange
   → prot_P78417  (extracellular)
   Genes: GSTO1

856. prot_P78527_exchange
   → prot_P78527  (extracellular)
   Genes: PRKDC

857. prot_P78540_exchange
   → prot_P78540  (extracellular)
   Genes: ARG2

858. prot_P80365_exchange
   → prot_P80365  (extracellular)
   Genes: HSD11B2

859. prot_P83881_exchange
   → prot_P83881  (extracellular)
   Genes: RPL36A

860. prot_P83916_exchange
   → prot_P83916  (extracellular)
   Genes: CBX1

861. prot_P98160_exchange
   → prot_P98160  (extracellular)
   Genes: HSPG2

862. prot_P98194_exchange
   → prot_P98194  (extracellular)
   Genes: ATP2C1

863. prot_P98196_exchange
   → prot_P98196  (extracellular)
   Genes: ATP11A

864. prot_P98198_exchange
   → prot_P98198  (extracellular)
   Genes: ATP8B2

865. prot_Q00526_exchange
   → prot_Q00526  (extracellular)
   Genes: CDK3

866. prot_Q00532_exchange
   → prot_Q00532  (extracellular)
   Genes: CDKL1

867. prot_Q00534_exchange
   → prot_Q00534  (extracellular)
   Genes: CDK6

868. prot_Q00535_exchange
   → prot_Q00535  (extracellular)
   Genes: CDK5

869. prot_Q00536_exchange
   → prot_Q00536  (extracellular)
   Genes: CDK16

870. prot_Q00537_exchange
   → prot_Q00537  (extracellular)
   Genes: CDK17

871. prot_Q00796_exchange
   → prot_Q00796  (extracellular)
   Genes: SORD

872. prot_Q00973_exchange
   → prot_Q00973  (extracellular)
   Genes: B4GALNT1

873. prot_Q01064_exchange
   → prot_Q01064  (extracellular)
   Genes: PDE1B

874. prot_Q01415_exchange
   → prot_Q01415  (extracellular)
   Genes: GALK2

875. prot_Q01432_exchange
   → prot_Q01432  (extracellular)
   Genes: AMPD3

876. prot_Q01433_exchange
   → prot_Q01433  (extracellular)
   Genes: AMPD2

877. prot_Q01469_exchange
   → prot_Q01469  (extracellular)
   Genes: FABP5

878. prot_Q01581_exchange
   → prot_Q01581  (extracellular)
   Genes: HMGCS1

879. prot_Q01813_exchange
   → prot_Q01813  (extracellular)
   Genes: PFKP

880. prot_Q01814_exchange
   → prot_Q01814  (extracellular)
   Genes: ATP2B2

881. prot_Q01968_exchange
   → prot_Q01968  (extracellular)
   Genes: OCRL

882. prot_Q01970_exchange
   → prot_Q01970  (extracellular)
   Genes: PLCB3

883. prot_Q01973_exchange
   → prot_Q01973  (extracellular)
   Genes: ROR1

884. prot_Q02083_exchange
   → prot_Q02083  (extracellular)
   Genes: NAAA

885. prot_Q02127_exchange
   → prot_Q02127  (extracellular)
   Genes: DHODH

886. prot_Q02156_exchange
   → prot_Q02156  (extracellular)
   Genes: PRKCE

887. prot_Q02218_exchange
   → prot_Q02218  (extracellular)
   Genes: OGDH

888. prot_Q02252_exchange
   → prot_Q02252  (extracellular)
   Genes: ALDH6A1

889. prot_Q02338_exchange
   → prot_Q02338  (extracellular)
   Genes: BDH1

890. prot_Q02742_exchange
   → prot_Q02742  (extracellular)
   Genes: GCNT1

891. prot_Q02750_exchange
   → prot_Q02750  (extracellular)
   Genes: MAP2K1

892. prot_Q02779_exchange
   → prot_Q02779  (extracellular)
   Genes: MAP3K10

893. prot_Q02809_exchange
   → prot_Q02809  (extracellular)
   Genes: PLOD1

894. prot_Q03013_exchange
   → prot_Q03013  (extracellular)
   Genes: GSTM4

895. prot_Q03154_exchange
   → prot_Q03154  (extracellular)
   Genes: ACY1

896. prot_Q03164_exchange
   → prot_Q03164  (extracellular)
   Genes: KMT2A

897. prot_Q03393_exchange
   → prot_Q03393  (extracellular)
   Genes: PTS

898. prot_Q03426_exchange
   → prot_Q03426  (extracellular)
   Genes: MVK

899. prot_Q04446_exchange
   → prot_Q04446  (extracellular)
   Genes: GBE1

900. prot_Q04760_exchange
   → prot_Q04760  (extracellular)
   Genes: GLO1

901. prot_Q04771_exchange
   → prot_Q04771  (extracellular)
   Genes: ACVR1

902. prot_Q04828_exchange
   → prot_Q04828  (extracellular)
   Genes: AKR1C1

903. prot_Q04912_exchange
   → prot_Q04912  (extracellular)
   Genes: MST1R

904. prot_Q05193_exchange
   → prot_Q05193  (extracellular)
   Genes: DNM1

905. prot_Q05209_exchange
   → prot_Q05209  (extracellular)
   Genes: PTPN12

906. prot_Q05469_exchange
   → prot_Q05469  (extracellular)
   Genes: LIPE

907. prot_Q05513_exchange
   → prot_Q05513  (extracellular)
   Genes: PRKCZ

908. prot_Q05639_exchange
   → prot_Q05639  (extracellular)
   Genes: EEF1A2

909. prot_Q05655_exchange
   → prot_Q05655  (extracellular)
   Genes: PRKCD

910. prot_Q05923_exchange
   → prot_Q05923  (extracellular)
   Genes: DUSP2

911. prot_Q05932_exchange
   → prot_Q05932  (extracellular)
   Genes: FPGS

912. prot_Q05D32_exchange
   → prot_Q05D32  (extracellular)
   Genes: CTDSPL2

913. prot_Q06055_exchange
   → prot_Q06055  (extracellular)
   Genes: ATP5MC2

914. prot_Q06124_exchange
   → prot_Q06124  (extracellular)
   Genes: PTPN11

915. prot_Q06136_exchange
   → prot_Q06136  (extracellular)
   Genes: KDSR

916. prot_Q06187_exchange
   → prot_Q06187  (extracellular)
   Genes: BTK

917. prot_Q06203_exchange
   → prot_Q06203  (extracellular)
   Genes: PPAT

918. prot_Q06210_exchange
   → prot_Q06210  (extracellular)
   Genes: GFPT1

919. prot_Q06418_exchange
   → prot_Q06418  (extracellular)
   Genes: TYRO3

920. prot_Q06520_exchange
   → prot_Q06520  (extracellular)
   Genes: SULT2A1

921. prot_Q06830_exchange
   → prot_Q06830  (extracellular)
   Genes: PRDX1

922. prot_Q07002_exchange
   → prot_Q07002  (extracellular)
   Genes: CDK18

923. prot_Q07326_exchange
   → prot_Q07326  (extracellular)
   Genes: PIGF

924. prot_Q07343_exchange
   → prot_Q07343  (extracellular)
   Genes: PDE4B

925. prot_Q07864_exchange
   → prot_Q07864  (extracellular)
   Genes: POLE

926. prot_Q07912_exchange
   → prot_Q07912  (extracellular)
   Genes: TNK2

927. prot_Q07973_exchange
   → prot_Q07973  (extracellular)
   Genes: CYP24A1

928. prot_Q08209_exchange
   → prot_Q08209  (extracellular)
   Genes: PPP3CA

929. prot_Q08257_exchange
   → prot_Q08257  (extracellular)
   Genes: CRYZ

930. prot_Q08345_exchange
   → prot_Q08345  (extracellular)
   Genes: DDR1

931. prot_Q08426_exchange
   → prot_Q08426  (extracellular)
   Genes: EHHADH

932. prot_Q08477_exchange
   → prot_Q08477  (extracellular)
   Genes: CYP4F3

933. prot_Q08499_exchange
   → prot_Q08499  (extracellular)
   Genes: PDE4D

934. prot_Q08828_exchange
   → prot_Q08828  (extracellular)
   Genes: ADCY1

935. prot_Q09013_exchange
   → prot_Q09013  (extracellular)
   Genes: DMPK

936. prot_Q09328_exchange
   → prot_Q09328  (extracellular)
   Genes: MGAT5

937. prot_Q0VAA5_exchange
   → prot_Q0VAA5  (extracellular)
   Genes: PLCXD2

938. prot_Q10469_exchange
   → prot_Q10469  (extracellular)
   Genes: MGAT2

939. prot_Q10471_exchange
   → prot_Q10471  (extracellular)
   Genes: GALNT2

940. prot_Q10472_exchange
   → prot_Q10472  (extracellular)
   Genes: GALNT1

941. prot_Q10586_exchange
   → prot_Q10586  (extracellular)
   Genes: DBP

942. prot_Q10713_exchange
   → prot_Q10713  (extracellular)
   Genes: PMPCA

943. prot_Q10981_exchange
   → prot_Q10981  (extracellular)
   Genes: FUT2

944. prot_Q11201_exchange
   → prot_Q11201  (extracellular)
   Genes: ST3GAL1

945. prot_Q11203_exchange
   → prot_Q11203  (extracellular)
   Genes: ST3GAL3

946. prot_Q11206_exchange
   → prot_Q11206  (extracellular)
   Genes: ST3GAL4

947. prot_Q12769_exchange
   → prot_Q12769  (extracellular)
   Genes: NUP160

948. prot_Q12851_exchange
   → prot_Q12851  (extracellular)
   Genes: MAP4K2

949. prot_Q12852_exchange
   → prot_Q12852  (extracellular)
   Genes: MAP3K12

950. prot_Q12866_exchange
   → prot_Q12866  (extracellular)
   Genes: MERTK

951. prot_Q12882_exchange
   → prot_Q12882  (extracellular)
   Genes: DPYD

952. prot_Q12887_exchange
   → prot_Q12887  (extracellular)
   Genes: COX10

953. prot_Q12891_exchange
   → prot_Q12891  (extracellular)
   Genes: HYAL2